One subsystem of conversion (pg42876/Formicicum_project), a genome-scale metabolic model of Pseudomonas putida KT2440: 6 reactions and 5 genes.
The model file names no subsystems; reactions are grouped by the subsystem or pathway that their identifiers have in BiGG, VMH, KEGG or MetaCyc, so a group may be only a fragment of its pathway.

reaction | equation | compartment | EC | gene rule | PMID
Acetate+ATPC10H12N5O13P3<=>ADPC10H12N5O10P2+Acetylphosphate | ATP C10H12N5O13P3_C10H12N5O13P3 + Acetate_C2H3O2 ⇌ Acetyl phosphate_C2H3O5P + ADP C10H12N5O10P2_C10H12N5O10P2 | 4 | 2.7.2.15, 2.7.2.1 | - | -
Phosphate+Acetyl-CoA<=>CoenzymeA+Acetylphosphate | Phosphate_HO4P + Acetyl-CoA_C23H34N7O17P3S ⇌ Coenzyme A_C21H32N7O16P3S + Acetyl phosphate_C2H3O5P | 4 | 2.3.1.8 | PP_0774 | -
Acetaldehyde+CoenzymeA+Nicotinamideadeninedinucleotide<=>H++Nicotinamideadeninedinucleotide-reduced+Acetyl-CoA | Coenzyme A_C21H32N7O16P3S + Acetaldehyde_C2H4O + Nicotinamide adenine dinucleotide_C21H26N7O14P2 ⇌ Acetyl-CoA_C23H34N7O17P3S + Nicotinamide adenine dinucleotide - reduced_C21H27N7O14P2 + H+_H | 4 | 1.2.1.10 | pWW0_093 | -
CoenzymeA+Acetate+ATPC10H12N5O13P3<=>AMPC10H12N5O7P+Diphosphate+Acetyl-CoA | ATP C10H12N5O13P3_C10H12N5O13P3 + Acetate_C2H3O2 + Coenzyme A_C21H32N7O16P3S ⇌ Acetyl-CoA_C23H34N7O17P3S + AMP C10H12N5O7P_C10H12N5O7P + Diphosphate_HO7P2 | 4 | 6.2.1.1 | PP_4487 | -
Acetaldehyde+H++Nicotinamideadeninedinucleotide-reduced=>Ethanol+Nicotinamideadeninedinucleotide | Acetaldehyde_C2H4O + Nicotinamide adenine dinucleotide - reduced_C21H27N7O14P2 + H+_H → Ethanol_C2H6O + Nicotinamide adenine dinucleotide_C21H26N7O14P2 | 4 | 1.1.1.1, 1.1.1.71 | PP_3839 | -
H++Oxaloacetate=>Pyruvate+CO2CO2 | H+_H + Oxaloacetate_C4H2O5 → CO2 CO2_CO2 + Pyruvate_C3H3O3 | 4 | 4.1.1.3, 1.1.1.40, 1.1.1.38 | PP_5346 | -

Genes: pWW0_093, PP_0774, PP_3839, PP_5346, PP_4487

Subsystem: Pyruvate metabolism